SRR9220433.asm1 (Gibbons-Lab/2021_microbiome_course_data): Xenobiotic tolerance
Organism: an organism or community that the file does not name
11 reactions and 6 genes.
The model file names no subsystems; reactions are grouped by the subsystem or pathway that their identifiers have in BiGG, VMH, KEGG or MetaCyc, so a group may be only a fragment of its pathway.

reaction | equation | compartment | EC | gene rule | PMID
TNT nitroreductase 4 Hydroxylamino 2 6 dinitrotoluene | H+ + 2 NADPH + 2 4 6 Trinitrotoluene -> 4 Hydroxylamino 2 6 dinitrotoluene + H2O + 2 NADP+ | cytosol | - | k141_42_319 or k141_59_36 or k141_98_57 | -
2 4 6 dinitrotoluene meisenheimer dihydrideTNT derived hydroxylamines condensation | 4 Hydroxylamino 2 6 dinitrotoluene + 2 4 6 trinitrotoluene Meisenheimer dihydride complex -> N N bis 3 5 dinitrotolyl amine + H2O + Nitrite | cytosol | - | none (spontaneous) | -
N N bis 3 5 dinitrotolyl  amine extrusion pump | N N bis 3 5 dinitrotolyl amine [cytosol] + H+ [periplasm] -> N N bis 3 5 dinitrotolyl amine [extracellular space] + H+ [cytosol] | several | - | k141_27_6 and k141_77_8 | -
TNT nitroreductase 4 Hydroxylamino 2 6 dinitrotoluene | H+ + 2 NADH + 2 4 6 Trinitrotoluene -> 4 Hydroxylamino 2 6 dinitrotoluene + H2O + 2 NAD+ | cytosol | - | k141_42_319 or k141_6_17 | -
TNT nitroreductase 2 Hydroxylamino 4 6 dinitrotoluene | H+ + 2 NADPH + 2 4 6 Trinitrotoluene -> 2 Hydroxylamino 4 6 dinitrotoluene + H2O + 2 NADP+ | cytosol | - | k141_42_319 or k141_98_57 | -
2 4 6 dinitrotoluene meisenheimer dihydrideTNT derived hydroxylamines condensation | 2 Hydroxylamino 4 6 dinitrotoluene + 2 4 6 trinitrotoluene Meisenheimer dihydride complex -> N 2 methyl 3 5 dinitrophenyl 4 methyl 3 5 dinitroaniline + H2O + Nitrite | cytosol | - | none (spontaneous) | -
N  2 methyl 3 5 dinitrophenyl  4 methyl 3 5 dinitroaniline extrusion pump | N 2 methyl 3 5 dinitrophenyl 4 methyl 3 5 dinitroaniline [cytosol] + H+ [periplasm] -> N 2 methyl 3 5 dinitrophenyl 4 methyl 3 5 dinitroaniline [extracellular space] + H+ [cytosol] | several | - | k141_27_6 and k141_77_8 | -
TNT nitroreductase 2 Hydroxylamino 4 6 dinitrotoluene | H+ + 2 NADH + 2 4 6 Trinitrotoluene -> 2 Hydroxylamino 4 6 dinitrotoluene + H2O + 2 NAD+ | cytosol | - | k141_42_319 | -
TNT nitroreductase Meisenheimer monohydride complex forming | H+ + NADPH + 2 2 4 6 Trinitrotoluene -> NADP+ + 2 2 4 6 Trinitrotoluene Meisenheimer monohydride complex | cytosol | - | k141_42_319 | -
TNT nitroreductase Meisenheimer dihydride complex forming | H+ + NADPH + 2 2 4 6 Trinitrotoluene Meisenheimer monohydride complex -> NADP+ + 2 2 4 6 trinitrotoluene Meisenheimer dihydride complex | cytosol | - | k141_42_319 | -
2 4 6 trinitrotoluene extrusion pump | H+ [periplasm] + 2 4 6 Trinitrotoluene [cytosol] -> H+ [cytosol] + 2 4 6 Trinitrotoluene [extracellular space] | several | - | k141_27_6 and k141_77_8 | -

Genes: k141_27_6, k141_77_8, k141_42_319, k141_59_36, k141_98_57, k141_6_17